AGORA2 Bacteroides ovatus ATCC 8483: Hyaluronan metabolism
Organism: Bacteroides ovatus ATCC 8483
3 reactions.

1. beta-glucuronidase, hyaluronan degradation, periplasmatic (GLCAASE8epp)
   H2O + hyaluronan => D-glucuronate + hyaluronan degradation product 1  (periplasm)

2. beta-N-acetylhexosaminidase, hyaluronan degradation, periplasmatic (NACHEX27epp)
   H2O + hyaluronan degradation product 1 => N-acetyl-D-glucosamine + hyaluronan biosynthesis, precursor 1  (periplasm)

3. beta-glucuronidase, hyaluronan degradation, periplasmatic (GLCAASE9epp)
   2 H2O + hyaluronan biosynthesis, precursor 1 => N-acetyl-D-glucosamine + D-glucuronate  (periplasm)